One subsystem of Lactobacillus rhamnosus strain Lr071 (Tjmoutinho/Lactobacillus), a genome-scale metabolic model of Lacticaseibacillus rhamnosus: 3 reactions and 2 genes.
The model file names no subsystems; reactions are grouped by the subsystem or pathway that their identifiers have in BiGG, VMH, KEGG or MetaCyc, so a group may be only a fragment of its pathway.

- L-Malate <=> H2O + Fumarate in the cytosol. (S)-malate hydro-lyase (fumarate-forming) (EC 4.2.1.2), encoded by 47715__SBML_DOT]SBML_DOT__peg_._3223.
- Lipoamide + 3-Carboxy-1-hydroxypropyl-ThPP <=> TPP + S-Succinyldihydrolipoamide in the cytosol. 3-Carboxy-1-hydroxypropyl-ThPP:lipoamde (EC 1.2.4.2), encoded by 47715__SBML_DOT]SBML_DOT__peg_._2606.
- 2-Oxoglutarate + TPP + H+ => CO2 + 3-Carboxy-1-hydroxypropyl-ThPP in the cytosol. 2-Oxoglutarate:Thiamin diphosphate 2-oxidoreductase(decarboxylating (EC 1.2.4.2), encoded by 47715__SBML_DOT]SBML_DOT__peg_._2606.

Genes: 47715__SBML_DOT]SBML_DOT__peg_._2606, 47715__SBML_DOT]SBML_DOT__peg_._3223

Subsystem: Citrate cycle (TCA cycle)